Valine, leucine, and isoleucine metabolism in Achromobacter xylosoxidans
Subsystem of Achromobacter xylosoxidans GCA_010815595.1 (cristalzucsd/Achromobacter_xylosoxidans), a genome-scale metabolic model of Achromobacter xylosoxidans. It holds 16 reactions and 21 genes.
The model file names no subsystems; reactions are grouped by the subsystem or pathway that their identifiers have in BiGG, VMH, KEGG or MetaCyc, so a group may be only a fragment of its pathway.

- Nicotinamide adenine dinucleotide + 3-Carboxy-2-hydroxy-4-methylpentanoate → H+ + Nicotinamide adenine dinucleotide - reduced + 3-Carboxy-4-methyl-2-oxopentanoate in the cytoplasm. 3-isopropylmalate dehydrogenase (EC 1.1.1.85), encoded by G_NEV08225__46__1 [NEV08225.1] or G_NEV07547__46__1 [NEV07547.1].
- H+ + 3-Carboxy-4-methyl-2-oxopentanoate → 4-Methyl-2-oxopentanoate + CO2 in the cytoplasm. 2-Oxo-4-methyl-3-carboxypentanoate decarboxylation (EC 1.1.1.85), encoded by G_NEV08225__46__1 [NEV08225.1].
- 4-Methyl-2-oxopentanoate + L-Glutamate ⇌ 2-Oxoglutarate + L-Leucine in the cytoplasm. Leucine transaminase (EC 2.6.1.42, 2.6.1.6, 2.6.1.67), encoded by G_NEV04938__46__1 [NEV04938.1] or G_NEV04079__46__1 [NEV04079.1].
- 2-Oxoglutarate + L-Isoleucine ⇌ L-Glutamate + (S)-3-Methyl-2-oxopentanoate in the cytoplasm. Isoleucine transaminase (EC 2.6.1.42), encoded by G_NEV04938__46__1 [NEV04938.1] or G_NEV04079__46__1 [NEV04079.1].
- 2-Oxoglutarate + L-Valine ⇌ L-Glutamate + 3-Methyl-2-oxobutanoate in the cytoplasm. Valine transaminase (EC 2.6.1.42, 2.6.1.6), encoded by G_NEV03472__46__1 [NEV03472.1] or G_NEV04938__46__1 [NEV04938.1] or G_NEV04938__46__1 [NEV04938.1].
- Acetyl-CoA + 3-Methyl-2-oxobutanoate + H2O → H+ + 3-Carboxy-3-hydroxy-4-methylpentanoate + Coenzyme A in the cytoplasm. 2-isopropylmalate synthase (EC 2.3.3.13), encoded by G_NEV07505__46__1 [NEV07505.1] or G_NEV07113__46__1 [NEV07113.1].
- 2-Isopropylmaleate + H2O ⇌ 3-Carboxy-3-hydroxy-4-methylpentanoate in the cytoplasm. 2-isopropylmalate hydratase (EC 4.2.1.33), encoded by (G_NEV04413__46__1 [NEV04413.1] or G_NEV08227__46__1 [NEV08227.1]) and (G_NEV08226__46__1 [NEV08226.1] or G_NEV04412__46__1 [NEV04412.1]).
- 3-Methyl-2-oxobutanoate + L-Alanine ⇌ L-Valine + Pyruvate in the cytoplasm. Valine-pyruvate aminotransferase (EC 2.6.1.66), encoded by G_NEV06541__46__1 [NEV06541.1].
- H+ + 2-Oxobutanoate + Pyruvate → (S)-2-Aceto-2-hydroxybutanoate + CO2 in the cytoplasm. 2-aceto-2-hydroxybutanoate synthase (EC 2.2.1.6), encoded by (G_NEV04287__46__1 [NEV04287.1] or G_NEV04287__46__1 [NEV04287.1]) and G_NEV04286__46__1 [NEV04286.1].
- H+ + (S)-2-Aceto-2-hydroxybutanoate + Nicotinamide adenine dinucleotide phosphate - reduced ⇌ Nicotinamide adenine dinucleotide phosphate + (R)-2,3-Dihydroxy-3-methylpentanoate in the cytoplasm. Ketol-acid reductoisomerase (2-Acetolactate) (EC 1.1.1.86), encoded by G_NEV04285__46__1 [NEV04285.1].
- (R)-2,3-Dihydroxy-3-methylpentanoate → H2O + (S)-3-Methyl-2-oxopentanoate in the cytoplasm. Dihydroxy-acid dehydratase (2,3-dihydroxy-3-methylpentanoate) (EC 4.2.1.9), encoded by G_NEV07103__46__1 [NEV07103.1] or G_NEV04365__46__1 [NEV04365.1] or G_NEV07111__46__1 [NEV07111.1].
- H+ + 2 Pyruvate → (S)-2-Acetolactate + CO2 in the cytoplasm. Acetolactate synthase (EC 2.2.1.6), encoded by (G_NEV04287__46__1 [NEV04287.1] or G_NEV04287__46__1 [NEV04287.1]) and G_NEV04286__46__1 [NEV04286.1].
- (R)-2,3-Dihydroxy-3-methylbutanoate + Nicotinamide adenine dinucleotide phosphate ⇌ H+ + (S)-2-Acetolactate + Nicotinamide adenine dinucleotide phosphate - reduced in the cytoplasm. Ketol-acid reductoisomerase (2,3-dihydroxy-3-methylbutanoate) (EC 1.1.1.86, 1.1.1.383), encoded by G_NEV04285__46__1 [NEV04285.1].
- (R)-2,3-Dihydroxy-3-methylbutanoate → 3-Methyl-2-oxobutanoate + H2O in the cytoplasm. Dihydroxy-acid dehydratase (2,3-dihydroxy-3-methylbutanoate) (EC 4.2.1.9), encoded by G_NEV07103__46__1 [NEV07103.1] or G_NEV04365__46__1 [NEV04365.1] or G_NEV07111__46__1 [NEV07111.1].
- 3-Carboxy-2-hydroxy-4-methylpentanoate ⇌ 2-Isopropylmaleate + H2O in the cytoplasm. 3-isopropylmalate dehydratase (EC 4.2.1.33), encoded by (G_NEV08227__46__1 [NEV08227.1] or G_NEV04413__46__1 [NEV04413.1]) and (G_NEV08226__46__1 [NEV08226.1] or G_NEV04412__46__1 [NEV04412.1]).
- L-Threonine → Ammonium + 2-Oxobutanoate in the cytoplasm. L-threonine deaminase (EC 4.3.1.19), encoded by G_NEV04279__46__1 [NEV04279.1] or G_NEV07296__46__1 [NEV07296.1] or G_NEV04781__46__1 [NEV04781.1].